A KEGG organism pathway
Organism: Salmonella enterica subsp. enterica serovar Enteritidis EC20090531 (Prokaryotes > Bacteria > Enterobacteria > Salmonella)
The steps and any description are KEGG's general ones. This genome's genes are matched to them by orthology.

Genes
- AU40_16635: 5-formyltetrahydrofolate cyclo-ligase [K01934; EC 6.3.3.2]
- folA (AU40_00490): dihydrofolate reductase [K00287; EC 1.5.1.3]
- AU40_14445: serine hydroxymethyltransferase [K00600; EC 2.1.2.1]
- glyA (AU40_22510): serine hydroxymethyltransferase [K00600; EC 2.1.2.1]
- AU40_16265: thymidylate synthase [K00560; EC 2.1.1.45]
- metH (AU40_22985): methionine synthase [K00548; EC 2.1.1.13]

The pathway described above: Folate transport and metabolism - Salmonella enterica subsp. enterica serovar Enteritidis EC20090531
KEGG pathway senq04981
Class: Organismal Systems > Digestive system
